One subsystem of Achromobacter xylosoxidans GCF_001707485.1 (cristalzucsd/Achromobacter_xylosoxidans), a genome-scale metabolic model of Achromobacter xylosoxidans: 8 reactions and 12 genes.
The model file names no subsystems; reactions are grouped by the subsystem or pathway that their identifiers have in BiGG, VMH, KEGG or MetaCyc, so a group may be only a fragment of its pathway.

1. Inorganic triphosphatase, EC 3.6.1.25
   Inorganic triphosphate + H2O → H+ + Phosphate + Diphosphate  (cytoplasm)
   Genes: G_WP_049075372__46__1 [WP_049075372.1] or G_WP_049073461__46__1 [WP_049073461.1]

2. Inorganic diphosphatase, EC 3.6.1.1
   Diphosphate + H2O → H+ + 2 Phosphate  (cytoplasm)
   Genes: G_WP_049072482__46__1 [WP_049072482.1]

3. Isocitrate lyase, EC 4.1.3.1
   Isocitrate → Glyoxylate + Succinate  (cytoplasm)
   Genes: G_WP_020929020__46__1 [WP_020929020.1]

4. Malate synthase, EC 2.3.3.9
   Acetyl-CoA + Glyoxylate + H2O → H+ + L-Malate + Coenzyme A  (cytoplasm)
   Genes: G_WP_059272858__46__1 [WP_059272858.1]

5. Malic enzyme (NAD), EC 1.1.1.38, 1.1.1.39
   Nicotinamide adenine dinucleotide + L-Malate → Pyruvate + Nicotinamide adenine dinucleotide - reduced + CO2  (cytoplasm)
   Genes: G_WP_049072248__46__1 [WP_049072248.1] or G_WP_068950851__46__1 [WP_068950851.1]

6. Malic enzyme (NADP), EC 1.1.1.40
   L-Malate + Nicotinamide adenine dinucleotide phosphate → Nicotinamide adenine dinucleotide phosphate - reduced + Pyruvate + CO2  (cytoplasm)
   Genes: G_WP_049072257__46__1 [WP_049072257.1] or G_WP_068952076__46__1 [WP_068952076.1] or G_WP_054415356__46__1 [WP_054415356.1]

7. Phosphoenolpyruvate carboxykinase, EC 4.1.1.49
   ATP + Oxaloacetate → Phosphoenolpyruvate + ADP + CO2  (cytoplasm)
   Genes: G_WP_059269881__46__1 [WP_059269881.1]

8. Phosphoenolpyruvate carboxylase, EC 4.1.1.31
   Phosphoenolpyruvate + H2O + CO2 → H+ + Phosphate + Oxaloacetate  (cytoplasm)
   Genes: G_WP_054419415__46__1 [WP_054419415.1]

Subsystem: Anaplerotic Reactions